One subsystem of AGORA2 Campylobacter jejuni subsp jejuni 1213, a genome-scale metabolic model of Campylobacter jejuni subsp jejuni 1213, version 2.01: 11 reactions and 2 genes.

- adenosyl-cobyric acid + 1-Aminopropan-2-ol ⇌ Adenosyl cobinamide + Water in the cytosol. adenosylcobinamide amidohydrolase (EC 3.5.1.90), encoded by WP_002872737.1.
- Adenosyl cobinamide + ATP → Adenosyl cobinamide phosphate + ADP + proton in the cytosol. Adenosyl cobinamide kinase (EC 2.7.1.156), no gene assigned.
- Adenosyl cobinamide phosphate + GTP + proton → Adenosine-GDP-cobinamide + Diphosphate in the cytosol. Adenosyl cobinamide phosphate guanyltransferase (EC 2.7.1.156), no gene assigned.
- Adenosine-GDP-cobinamide + N1-(alpha-D-ribosyl)-5,6-dimethylbenzimidazole → Adenosylcobalamin + GMP + proton in the cytosol. Adenosylcobalamin 5-phosphate synthase (EC 3.1.3.73), no gene assigned.
- ATP + Cobinamide + proton ⇌ Adenosyl cobinamide + triphosphate(5-) in the cytosol. Cobinamide adenyltransferase (EC 2.5.1.17), no gene assigned.
- 2 S-Adenosyl-L-methionine + Coproporphyrinogen III → 2 Carbon dioxide + 2 5-Deoxyadenosine + 2 L-methionine + Protoporphyrinogen IX in the cytosol. Oxygen Independent coproporphyrinogen-III oxidase (EC 1.3.99.22), encoded by CJE52_RS02340.
- 3 Fumarate + Protoporphyrinogen IX → Protoporphyrin + 3 Succinate in the cytosol. protoporphyrinogen oxidase (anaerobic) (EC 1.3.3.4), no gene assigned.
- N1-(5-Phospho-alpha-D-ribosyl)-5,6-dimethylbenzimidazole + Water → hydrogenphosphate + N1-(alpha-D-ribosyl)-5,6-dimethylbenzimidazole in the cytosol. alpha-ribazole 5-phosphate phosphatase (EC 3.1.3.-), no gene assigned.
- 2 S-Adenosyl-L-methionine + Uroporphyrinogen III → 2 S-Adenosyl-L-homocysteine + dihydrosirohydrochlorin + proton in the cytosol. uroporphyrinogen methyltransferase (EC 2.1.1.107), no gene assigned.
- dihydrosirohydrochlorin + Nicotinamide adenine dinucleotide → proton + Nicotinamide adenine dinucleotide - reduced + sirohydrochlorin in the cytosol. sirohydrochlorin dehydrogenase (NAD) (EC 1.3.1.76, 2.1.1.107), no gene assigned.
- Fe2+ + sirohydrochlorin → 3 proton + Siroheme in the cytosol. sirohydrochlorin ferrochelatase (EC 2.1.1.107, 1.3.1.76, 4.99.1.4), no gene assigned.

Subsystem: Vitamin B12 metabolism